# Sulfur cycle - Brucella ovis
KEGG pathway bov01320
Organism: Brucella ovis (Prokaryotes > Bacteria > Alphaproteobacteria > Brucella)
Derived from the reference map by orthology, which does not show that the pathway is active here.
Class: Pathway map

Sulfur is one of the six most common chemical elements CHNOPS that constitute living organisms. This map shows a biogeochemical cycle of sulfur compounds and how different microorganisms are responsible for chemical transformations under different environments including atmospheric, hydrospheric and lithospheric environments. Details of chemical reactions and responsible enzymes are shown in map00920 for Sulfur metabolism. Here chemical transformations are represented by KEGG modules, including sulfur reduction from elemental sulfur to hydrogen sulfide by sulfur-reducing bacteria and archaea, sulfide oxidation from hydrogen sulfide to elemental sulfur by sulfur-oxidizing phototrophs, sulfur oxidataion from thiosulfate to sulfate by sulfur-oxidizing chemotrophs, dissimilatory sulfate reduction by sulfate-reducing bacteria and archaea, and assimilatory sulfate reduction by both prokaryotes and eukaryotes excluding animals.

Assimilatory sulfate reduction, sulfate => H2S (module M00176, partly present)
1) Sulfate => Adenylyl sulfate. ATP + Sulfate <=> Diphosphate + Adenylyl sulfate (R00529, EC 2.7.7.4). Catalysed by bifunctional enzyme CysN/CysC: cysNC (BOV_0186); sulfate adenylyltransferase subunit 2: cysD (BOV_0185).
2) Adenylyl sulfate => 3'-Phosphoadenylyl sulfate. ATP + Adenylyl sulfate <=> ADP + 3'-Phosphoadenylyl sulfate (R00509, EC 2.7.1.25). Catalysed by bifunctional enzyme CysN/CysC: cysNC.
3) 3'-Phosphoadenylyl sulfate => Sulfite. Thioredoxin + 3'-Phosphoadenylyl sulfate <=> Thioredoxin disulfide + Sulfite + Adenosine 3',5'-bisphosphate (R02021, EC 1.8.4.8). Catalysed by phosphoadenosine phosphosulfate reductase: cysH (BOV_0176).
4) Sulfite => Hydrogen sulfide. Hydrogen sulfide + 3 NADP+ + 3 H2O <=> Sulfite + 3 NADPH + 3 H+ (R00858, EC 1.8.1.2). Catalysed by sulfite reductase (NADPH) hemoprotein beta-component: cysI (BOV_0175).

Further reactions
* Thiosulfate => Tetrathionate. 2 Thiosulfate + 2 Ferricytochrome c <=> Tetrathionate + 2 Ferrocytochrome c (R00029, EC 1.8.2.2). Catalysed by thiosulfate dehydrogenase: BOV_A0320.
* Hydrogen sulfide => L-Cysteine. O-Acetyl-L-serine + Hydrogen sulfide <=> L-Cysteine + Acetate (R00897, EC 2.5.1.47). Catalysed by cysteine synthase: BOV_1018, cysK (BOV_1893).

Modules complete in this genome
* Cysteine biosynthesis, serine => cysteine (M00021)
